Cardiolipin Biosynthesis CL(18:1(11Z)/20:4(5Z,8Z,11Z,14Z)/18:2(9Z,12Z)/18:1(9Z)) (SMP0094200, PW095221)

Organism: Rattus norvegicus
Category: Metabolite Pathway / Metabolic

Summary:
Cardiolipin (CL) is an important component of the inner mitochondrial membrane where it constitutes about 20% of the total lipid composition. It is essential for the optimal function of numerous enzymes that are involved in mitochondrial energy metabolism (Wikipedia). Cardiolipin biosynthesis occurs mainly in the mitochondria, but there also exists an alternative synthesis route for CDP-diacylglycerol that takes place in the endoplasmic reticulum. This second route may supplement this pathway. All membrane-localized enzymes are coloured dark green in the image. First, dihydroxyacetone phosphate (or glycerone phosphate) from glycolysis is used by the cytosolic enzyme glycerol-3-phosphate dehydrogenase [NAD(+)] to synthesize sn-glycerol 3-phosphate. Second, the mitochondrial outer membrane enzyme glycerol-3-phosphate acyltransferase esterifies an acyl-group to the sn-1 position of sn-glycerol 3-phosphate to form 1-acyl-sn-glycerol 3-phosphate (lysophosphatidic acid or LPA). Third, the enzyme 1-acyl-sn-glycerol-3-phosphate acyltransferase converts LPA into phosphatidic acid (PA or 1,2-diacyl-sn-glycerol 3-phosphate) by esterifying an acyl-group to the sn-2 position of the glycerol backbone. PA is then transferred to the inner mitochondrial membrane to continue cardiolipin synthesis. Fourth, magnesium-dependent phosphatidate cytidylyltransferase catalyzes the conversion of PA into CDP-diacylglycerol. Fifth, CDP-diacylglycerol--glycerol-3-phosphate 3-phosphatidyltransferase synthesizes phosphatidylglycerophosphate (PGP). Sixth, phosphatidylglycerophosphatase and protein-tyrosine phosphatase dephosphorylates PGP to form phosphatidylglycerol (PG). Last, cardiolipin synthase catalyzes the synthesis of cardiolipin by transferring a phosphatidyl group from a second CDP-diacylglycerol to PG. It requires a divalent metal cation cofactor.

Proteins:
Phosphatidate cytidylyltransferase (Cds2, G3V8W2); Phosphatidylglycerophosphatase and protein-tyrosine phosphatase 1 (Ptpmt1, G3V7B6); CDP-diacylglycerol--glycerol-3-phosphate 3-phosphatidyltransferase (Pgs1, D4A5W8); Cardiolipin synthase (CMP-forming) (Crls1, Q5U2V5); Glycerol-3-phosphate dehydrogenase [NAD(+)] (Gpd1l, D3ZAP9); Glycerol-3-phosphate acyltransferase 2, mitochondrial (Gpat2, D3ZI76); 1-acylglycerol-3-phosphate O-acyltransferase 1

Metabolites:
Arachidonyl-CoA; CDP-DG(18:1(11Z)/20:4(5Z,8Z,11Z,14Z)); CDP-DG(18:2(9Z,12Z)/18:1(9Z)); CL(18:1(11Z)/20:4(5Z,8Z,11Z,14Z)/18:2(9Z,12Z)/18:1(9Z)); Coenzyme A; Cytidine monophosphate; Cytidine triphosphate; Dihydroxyacetone phosphate; Glycerol 3-phosphate; Hydrogen Ion; LPA(18:1(11Z)/0:0); NAD; NADH; PA(18:1(11Z)/20:4(5Z,8Z,11Z,14Z)); PG(18:1(11Z)/20:4(5Z,8Z,11Z,14Z)); PGP(18:1(11Z)/20:4(5Z,8Z,11Z,14Z)); Phosphate; Pyrophosphate; Water; cis-Vaccenoyl-CoA

Reactions:
1. NADH + Dihydroxyacetone phosphate + Hydrogen Ion => NAD + Glycerol 3-phosphate; catalyst: Glycerol-3-phosphate dehydrogenase [NAD(+)], cytoplasmic (Gpd1l)
2. Glycerol 3-phosphate + cis-Vaccenoyl-CoA => Coenzyme A + LPA(18:1(11Z)/0:0); catalyst: Glycerol-3-phosphate acyltransferase 2, mitochondrial (Gpat2)
3. Arachidonyl-CoA + LPA(18:1(11Z)/0:0) => Coenzyme A + PA(18:1(11Z)/20:4(5Z,8Z,11Z,14Z)); catalyst: 1-acylglycerol-3-phosphate O-acyltransferase 1
4. Transport: PA(18:1(11Z)/20:4(5Z,8Z,11Z,14Z)) [Mitochondrial Outer Membrane] => PA(18:1(11Z)/20:4(5Z,8Z,11Z,14Z)) [Mitochondrial Inner Membrane]
5. Cytidine triphosphate + PA(18:1(11Z)/20:4(5Z,8Z,11Z,14Z)) => CDP-DG(18:1(11Z)/20:4(5Z,8Z,11Z,14Z)) + Pyrophosphate; catalyst: Phosphatidate cytidylyltransferase (Cds2); EC 2.7.7.41
6. CDP-DG(18:1(11Z)/20:4(5Z,8Z,11Z,14Z)) + Glycerol 3-phosphate => Cytidine monophosphate + PGP(18:1(11Z)/20:4(5Z,8Z,11Z,14Z)); catalyst: CDP-diacylglycerol--glycerol-3-phosphate 3-phosphatidyltransferase (Pgs1); EC 2.7.8.5
7. Water + PGP(18:1(11Z)/20:4(5Z,8Z,11Z,14Z)) => PG(18:1(11Z)/20:4(5Z,8Z,11Z,14Z)) + Phosphate; catalyst: Phosphatidylglycerophosphatase and protein-tyrosine phosphatase 1 (Ptpmt1)
8. CDP-DG(18:2(9Z,12Z)/18:1(9Z)) + PG(18:1(11Z)/20:4(5Z,8Z,11Z,14Z)) => Cytidine monophosphate + CL(18:1(11Z)/20:4(5Z,8Z,11Z,14Z)/18:2(9Z,12Z)/18:1(9Z)); catalyst: Cardiolipin synthase (CMP-forming) (Crls1)

Linked pathways:
Glycolysis via Dihydroxyacetone phosphate

References:
PMID 15057822, PMID 22673903, PMID 15489334, PMID 15632090